Diacylglycerol O-acyltransferase (Diacylglycerol O-acyltransferase 1, DGAT1, UniProt O75907) (part 4 of 91)

Organism: Homo sapiens

Reactions catalysed:
DG(14:0/20:4(5Z,8Z,11Z,14Z)/0:0) + Meadoyl-CoA => TG(14:0/20:4(5Z,8Z,11Z,14Z)/20:3(5Z,8Z,11Z)) + Coenzyme A
DG(14:0/20:4(5Z,8Z,11Z,14Z)/0:0) + Erucoyl-CoA => TG(14:0/20:4(5Z,8Z,11Z,14Z)/22:1(13Z)) + Coenzyme A
DG(14:0/20:4(5Z,8Z,11Z,14Z)/0:0) + Nervonoyl-CoA => TG(14:0/20:4(5Z,8Z,11Z,14Z)/24:1(15Z)) + Coenzyme A
DG(14:0/20:4(5Z,8Z,11Z,14Z)/0:0) + Linoleoyl-CoA => TG(14:0/20:4(5Z,8Z,11Z,14Z)/18:2(9Z,12Z)) + Coenzyme A
DG(14:0/20:4(5Z,8Z,11Z,14Z)/0:0) + γ-Linolenoyl-CoA => TG(14:0/20:4(5Z,8Z,11Z,14Z)/18:3(6Z,9Z,12Z)) + Coenzyme A
DG(14:0/20:4(5Z,8Z,11Z,14Z)/0:0) + Arachidonyl-CoA => TG(14:0/20:4(5Z,8Z,11Z,14Z)/20:4(5Z,8Z,11Z,14Z)) + Coenzyme A
DG(14:0/20:4(5Z,8Z,11Z,14Z)/0:0) + Docosadienoyl-CoA => TG(14:0/20:4(5Z,8Z,11Z,14Z)/22:2(13Z,16Z)) + Coenzyme A
DG(14:0/20:4(5Z,8Z,11Z,14Z)/0:0) + Adrenoyl-CoA => TG(14:0/20:4(5Z,8Z,11Z,14Z)/22:4(7Z,10Z,13Z,16Z)) + Coenzyme A
DG(14:0/20:4(5Z,8Z,11Z,14Z)/0:0) + Osbondoyl-CoA => TG(14:0/20:4(5Z,8Z,11Z,14Z)/22:5(4Z,7Z,10Z,13Z,16Z)) + Coenzyme A
DG(14:0/20:4(5Z,8Z,11Z,14Z)/0:0) + α-Linolenoyl-CoA => TG(14:0/20:4(5Z,8Z,11Z,14Z)/18:3(9Z,12Z,15Z)) + Coenzyme A
DG(14:0/20:4(5Z,8Z,11Z,14Z)/0:0) + Stearidonoyl-CoA => TG(14:0/20:4(5Z,8Z,11Z,14Z)/18:4(6Z,9Z,12Z,15Z)) + Coenzyme A
DG(14:0/20:4(5Z,8Z,11Z,14Z)/0:0) + Eicosatetraenoyl-CoA => TG(14:0/20:4(5Z,8Z,11Z,14Z)/20:4(8Z,11Z,14Z,17Z)) + Coenzyme A
DG(14:0/20:4(5Z,8Z,11Z,14Z)/0:0) + Eicosapentaenoyl-CoA => TG(14:0/20:4(5Z,8Z,11Z,14Z)/20:5(5Z,8Z,11Z,14Z,17Z)) + Coenzyme A
DG(14:0/20:4(5Z,8Z,11Z,14Z)/0:0) + Clupanodonoyl-CoA => TG(14:0/20:4(5Z,8Z,11Z,14Z)/22:5(7Z,10Z,13Z,16Z,19Z)) + Coenzyme A
DG(14:0/20:4(5Z,8Z,11Z,14Z)/0:0) + Docosahexaenoyl-CoA => TG(14:0/20:4(5Z,8Z,11Z,14Z)/22:6(4Z,7Z,10Z,13Z,16Z,19Z)) + Coenzyme A
DG(14:0/22:2(13Z,16Z)/0:0) + Tetradecanoyl-CoA  => TG(14:0/22:2(13Z,16Z)/14:0) + Coenzyme A
DG(14:0/22:2(13Z,16Z)/0:0) + Pentadecanoyl-CoA => TG(14:0/22:2(13Z,16Z)/15:0) + Coenzyme A
DG(14:0/22:2(13Z,16Z)/0:0) + Palmityl-CoA => TG(14:0/22:2(13Z,16Z)/16:0) + Coenzyme A
DG(14:0/22:2(13Z,16Z)/0:0) + Stearoyl-CoA => TG(14:0/22:2(13Z,16Z)/18:0) + Coenzyme A
DG(14:0/22:2(13Z,16Z)/0:0) + Eicosanoyl-CoA => TG(14:0/22:2(13Z,16Z)/20:0) + Coenzyme A
DG(14:0/22:2(13Z,16Z)/0:0) + Docosanoyl-CoA => TG(14:0/22:2(13Z,16Z)/22:0) + Coenzyme A
DG(14:0/22:2(13Z,16Z)/0:0) + Tetracosanoyl-CoA   => TG(14:0/22:2(13Z,16Z)/24:0) + Coenzyme A
DG(14:0/22:2(13Z,16Z)/0:0) + Myristoleoyl-CoA => TG(14:0/22:2(13Z,16Z)/14:1(9Z)) + Coenzyme A
DG(14:0/22:2(13Z,16Z)/0:0) + Palmitoleyl-CoA => TG(14:0/22:2(13Z,16Z)/16:1(9Z)) + Coenzyme A
DG(14:0/22:2(13Z,16Z)/0:0) + cis-Vaccenoyl-CoA => TG(14:0/22:2(13Z,16Z)/18:1(11Z)) + Coenzyme A
DG(14:0/22:2(13Z,16Z)/0:0) + Oleoyl-CoA => TG(14:0/22:2(13Z,16Z)/18:1(9Z)) + Coenzyme A
DG(14:0/22:2(13Z,16Z)/0:0) + Gondoyl-CoA => TG(14:0/22:2(13Z,16Z)/20:1(11Z)) + Coenzyme A
DG(14:0/22:2(13Z,16Z)/0:0) + Meadoyl-CoA => TG(14:0/22:2(13Z,16Z)/20:3(5Z,8Z,11Z)) + Coenzyme A
DG(14:0/22:2(13Z,16Z)/0:0) + Erucoyl-CoA => TG(14:0/22:2(13Z,16Z)/22:1(13Z)) + Coenzyme A
DG(14:0/22:2(13Z,16Z)/0:0) + Nervonoyl-CoA => TG(14:0/22:2(13Z,16Z)/24:1(15Z)) + Coenzyme A
DG(14:0/22:2(13Z,16Z)/0:0) + Linoleoyl-CoA => TG(14:0/22:2(13Z,16Z)/18:2(9Z,12Z)) + Coenzyme A
DG(14:0/22:2(13Z,16Z)/0:0) + γ-Linolenoyl-CoA => TG(14:0/22:2(13Z,16Z)/18:3(6Z,9Z,12Z)) + Coenzyme A
DG(14:0/22:2(13Z,16Z)/0:0) + Arachidonyl-CoA => TG(14:0/22:2(13Z,16Z)/20:4(5Z,8Z,11Z,14Z)) + Coenzyme A
DG(14:0/22:2(13Z,16Z)/0:0) + Docosadienoyl-CoA => TG(14:0/22:2(13Z,16Z)/22:2(13Z,16Z)) + Coenzyme A
DG(14:0/22:2(13Z,16Z)/0:0) + Adrenoyl-CoA => TG(14:0/22:2(13Z,16Z)/22:4(7Z,10Z,13Z,16Z)) + Coenzyme A
DG(14:0/22:2(13Z,16Z)/0:0) + Osbondoyl-CoA => TG(14:0/22:2(13Z,16Z)/22:5(4Z,7Z,10Z,13Z,16Z)) + Coenzyme A
DG(14:0/22:2(13Z,16Z)/0:0) + α-Linolenoyl-CoA => TG(14:0/22:2(13Z,16Z)/18:3(9Z,12Z,15Z)) + Coenzyme A
DG(14:0/22:2(13Z,16Z)/0:0) + Stearidonoyl-CoA => TG(14:0/22:2(13Z,16Z)/18:4(6Z,9Z,12Z,15Z)) + Coenzyme A
DG(14:0/22:2(13Z,16Z)/0:0) + Eicosatetraenoyl-CoA => TG(14:0/22:2(13Z,16Z)/20:4(8Z,11Z,14Z,17Z)) + Coenzyme A
DG(14:0/22:2(13Z,16Z)/0:0) + Eicosapentaenoyl-CoA => TG(14:0/22:2(13Z,16Z)/20:5(5Z,8Z,11Z,14Z,17Z)) + Coenzyme A
DG(14:0/22:2(13Z,16Z)/0:0) + Clupanodonoyl-CoA => TG(14:0/22:2(13Z,16Z)/22:5(7Z,10Z,13Z,16Z,19Z)) + Coenzyme A
DG(14:0/22:2(13Z,16Z)/0:0) + Docosahexaenoyl-CoA => TG(14:0/22:2(13Z,16Z)/22:6(4Z,7Z,10Z,13Z,16Z,19Z)) + Coenzyme A
DG(14:0/22:4(7Z,10Z,13Z,16Z)/0:0) + Tetradecanoyl-CoA  => TG(14:0/22:4(7Z,10Z,13Z,16Z)/14:0) + Coenzyme A
DG(14:0/22:4(7Z,10Z,13Z,16Z)/0:0) + Pentadecanoyl-CoA => TG(14:0/22:4(7Z,10Z,13Z,16Z)/15:0) + Coenzyme A
DG(14:0/22:4(7Z,10Z,13Z,16Z)/0:0) + Palmityl-CoA => TG(14:0/22:4(7Z,10Z,13Z,16Z)/16:0) + Coenzyme A
DG(14:0/22:4(7Z,10Z,13Z,16Z)/0:0) + Stearoyl-CoA => TG(14:0/22:4(7Z,10Z,13Z,16Z)/18:0) + Coenzyme A
DG(14:0/22:4(7Z,10Z,13Z,16Z)/0:0) + Eicosanoyl-CoA => TG(14:0/22:4(7Z,10Z,13Z,16Z)/20:0) + Coenzyme A
DG(14:0/22:4(7Z,10Z,13Z,16Z)/0:0) + Docosanoyl-CoA => TG(14:0/22:4(7Z,10Z,13Z,16Z)/22:0) + Coenzyme A
DG(14:0/22:4(7Z,10Z,13Z,16Z)/0:0) + Tetracosanoyl-CoA   => TG(14:0/22:4(7Z,10Z,13Z,16Z)/24:0) + Coenzyme A
DG(14:0/22:4(7Z,10Z,13Z,16Z)/0:0) + Myristoleoyl-CoA => TG(14:0/22:4(7Z,10Z,13Z,16Z)/14:1(9Z)) + Coenzyme A
DG(14:0/22:4(7Z,10Z,13Z,16Z)/0:0) + Palmitoleyl-CoA => TG(14:0/22:4(7Z,10Z,13Z,16Z)/16:1(9Z)) + Coenzyme A
DG(14:0/22:4(7Z,10Z,13Z,16Z)/0:0) + cis-Vaccenoyl-CoA => TG(14:0/22:4(7Z,10Z,13Z,16Z)/18:1(11Z)) + Coenzyme A
DG(14:0/22:4(7Z,10Z,13Z,16Z)/0:0) + Oleoyl-CoA => TG(14:0/22:4(7Z,10Z,13Z,16Z)/18:1(9Z)) + Coenzyme A
DG(14:0/22:4(7Z,10Z,13Z,16Z)/0:0) + Gondoyl-CoA => TG(14:0/22:4(7Z,10Z,13Z,16Z)/20:1(11Z)) + Coenzyme A
DG(14:0/22:4(7Z,10Z,13Z,16Z)/0:0) + Meadoyl-CoA => TG(14:0/22:4(7Z,10Z,13Z,16Z)/20:3(5Z,8Z,11Z)) + Coenzyme A
DG(14:0/22:4(7Z,10Z,13Z,16Z)/0:0) + Erucoyl-CoA => TG(14:0/22:4(7Z,10Z,13Z,16Z)/22:1(13Z)) + Coenzyme A
DG(14:0/22:4(7Z,10Z,13Z,16Z)/0:0) + Nervonoyl-CoA => TG(14:0/22:4(7Z,10Z,13Z,16Z)/24:1(15Z)) + Coenzyme A
DG(14:0/22:4(7Z,10Z,13Z,16Z)/0:0) + Linoleoyl-CoA => TG(14:0/22:4(7Z,10Z,13Z,16Z)/18:2(9Z,12Z)) + Coenzyme A
DG(14:0/22:4(7Z,10Z,13Z,16Z)/0:0) + γ-Linolenoyl-CoA => TG(14:0/22:4(7Z,10Z,13Z,16Z)/18:3(6Z,9Z,12Z)) + Coenzyme A
DG(14:0/22:4(7Z,10Z,13Z,16Z)/0:0) + Arachidonyl-CoA => TG(14:0/22:4(7Z,10Z,13Z,16Z)/20:4(5Z,8Z,11Z,14Z)) + Coenzyme A
DG(14:0/22:4(7Z,10Z,13Z,16Z)/0:0) + Docosadienoyl-CoA => TG(14:0/22:4(7Z,10Z,13Z,16Z)/22:2(13Z,16Z)) + Coenzyme A
DG(14:0/22:4(7Z,10Z,13Z,16Z)/0:0) + Adrenoyl-CoA => TG(14:0/22:4(7Z,10Z,13Z,16Z)/22:4(7Z,10Z,13Z,16Z)) + Coenzyme A
DG(14:0/22:4(7Z,10Z,13Z,16Z)/0:0) + Osbondoyl-CoA => TG(14:0/22:4(7Z,10Z,13Z,16Z)/22:5(4Z,7Z,10Z,13Z,16Z)) + Coenzyme A
DG(14:0/22:4(7Z,10Z,13Z,16Z)/0:0) + α-Linolenoyl-CoA => TG(14:0/22:4(7Z,10Z,13Z,16Z)/18:3(9Z,12Z,15Z)) + Coenzyme A
DG(14:0/22:4(7Z,10Z,13Z,16Z)/0:0) + Stearidonoyl-CoA => TG(14:0/22:4(7Z,10Z,13Z,16Z)/18:4(6Z,9Z,12Z,15Z)) + Coenzyme A
DG(14:0/22:4(7Z,10Z,13Z,16Z)/0:0) + Eicosatetraenoyl-CoA => TG(14:0/22:4(7Z,10Z,13Z,16Z)/20:4(8Z,11Z,14Z,17Z)) + Coenzyme A
DG(14:0/22:4(7Z,10Z,13Z,16Z)/0:0) + Eicosapentaenoyl-CoA => TG(14:0/22:4(7Z,10Z,13Z,16Z)/20:5(5Z,8Z,11Z,14Z,17Z)) + Coenzyme A
DG(14:0/22:4(7Z,10Z,13Z,16Z)/0:0) + Clupanodonoyl-CoA => TG(14:0/22:4(7Z,10Z,13Z,16Z)/22:5(7Z,10Z,13Z,16Z,19Z)) + Coenzyme A
DG(14:0/22:4(7Z,10Z,13Z,16Z)/0:0) + Docosahexaenoyl-CoA => TG(14:0/22:4(7Z,10Z,13Z,16Z)/22:6(4Z,7Z,10Z,13Z,16Z,19Z)) + Coenzyme A
DG(14:0/22:5(4Z,7Z,10Z,13Z,16Z)/0:0) + Tetradecanoyl-CoA  => TG(14:0/22:5(4Z,7Z,10Z,13Z,16Z)/14:0) + Coenzyme A
DG(14:0/22:5(4Z,7Z,10Z,13Z,16Z)/0:0) + Pentadecanoyl-CoA => TG(14:0/22:5(4Z,7Z,10Z,13Z,16Z)/15:0) + Coenzyme A
DG(14:0/22:5(4Z,7Z,10Z,13Z,16Z)/0:0) + Palmityl-CoA => TG(14:0/22:5(4Z,7Z,10Z,13Z,16Z)/16:0) + Coenzyme A
DG(14:0/22:5(4Z,7Z,10Z,13Z,16Z)/0:0) + Stearoyl-CoA => TG(14:0/22:5(4Z,7Z,10Z,13Z,16Z)/18:0) + Coenzyme A
DG(14:0/22:5(4Z,7Z,10Z,13Z,16Z)/0:0) + Eicosanoyl-CoA => TG(14:0/22:5(4Z,7Z,10Z,13Z,16Z)/20:0) + Coenzyme A
DG(14:0/22:5(4Z,7Z,10Z,13Z,16Z)/0:0) + Docosanoyl-CoA => TG(14:0/22:5(4Z,7Z,10Z,13Z,16Z)/22:0) + Coenzyme A
DG(14:0/22:5(4Z,7Z,10Z,13Z,16Z)/0:0) + Tetracosanoyl-CoA   => TG(14:0/22:5(4Z,7Z,10Z,13Z,16Z)/24:0) + Coenzyme A
DG(14:0/22:5(4Z,7Z,10Z,13Z,16Z)/0:0) + Myristoleoyl-CoA => TG(14:0/22:5(4Z,7Z,10Z,13Z,16Z)/14:1(9Z)) + Coenzyme A
DG(14:0/22:5(4Z,7Z,10Z,13Z,16Z)/0:0) + Palmitoleyl-CoA => TG(14:0/22:5(4Z,7Z,10Z,13Z,16Z)/16:1(9Z)) + Coenzyme A
DG(14:0/22:5(4Z,7Z,10Z,13Z,16Z)/0:0) + cis-Vaccenoyl-CoA => TG(14:0/22:5(4Z,7Z,10Z,13Z,16Z)/18:1(11Z)) + Coenzyme A
DG(14:0/22:5(4Z,7Z,10Z,13Z,16Z)/0:0) + Oleoyl-CoA => TG(14:0/22:5(4Z,7Z,10Z,13Z,16Z)/18:1(9Z)) + Coenzyme A
DG(14:0/22:5(4Z,7Z,10Z,13Z,16Z)/0:0) + Gondoyl-CoA => TG(14:0/22:5(4Z,7Z,10Z,13Z,16Z)/20:1(11Z)) + Coenzyme A
DG(14:0/22:5(4Z,7Z,10Z,13Z,16Z)/0:0) + Meadoyl-CoA => TG(14:0/22:5(4Z,7Z,10Z,13Z,16Z)/20:3(5Z,8Z,11Z)) + Coenzyme A
DG(14:0/22:5(4Z,7Z,10Z,13Z,16Z)/0:0) + Erucoyl-CoA => TG(14:0/22:5(4Z,7Z,10Z,13Z,16Z)/22:1(13Z)) + Coenzyme A
DG(14:0/22:5(4Z,7Z,10Z,13Z,16Z)/0:0) + Nervonoyl-CoA => TG(14:0/22:5(4Z,7Z,10Z,13Z,16Z)/24:1(15Z)) + Coenzyme A
DG(14:0/22:5(4Z,7Z,10Z,13Z,16Z)/0:0) + Linoleoyl-CoA => TG(14:0/22:5(4Z,7Z,10Z,13Z,16Z)/18:2(9Z,12Z)) + Coenzyme A
DG(14:0/22:5(4Z,7Z,10Z,13Z,16Z)/0:0) + γ-Linolenoyl-CoA => TG(14:0/22:5(4Z,7Z,10Z,13Z,16Z)/18:3(6Z,9Z,12Z)) + Coenzyme A
DG(14:0/22:5(4Z,7Z,10Z,13Z,16Z)/0:0) + Arachidonyl-CoA => TG(14:0/22:5(4Z,7Z,10Z,13Z,16Z)/20:4(5Z,8Z,11Z,14Z)) + Coenzyme A
DG(14:0/22:5(4Z,7Z,10Z,13Z,16Z)/0:0) + Docosadienoyl-CoA => TG(14:0/22:5(4Z,7Z,10Z,13Z,16Z)/22:2(13Z,16Z)) + Coenzyme A
DG(14:0/22:5(4Z,7Z,10Z,13Z,16Z)/0:0) + Adrenoyl-CoA => TG(14:0/22:5(4Z,7Z,10Z,13Z,16Z)/22:4(7Z,10Z,13Z,16Z)) + Coenzyme A
DG(14:0/22:5(4Z,7Z,10Z,13Z,16Z)/0:0) + Osbondoyl-CoA => TG(14:0/22:5(4Z,7Z,10Z,13Z,16Z)/22:5(4Z,7Z,10Z,13Z,16Z)) + Coenzyme A
DG(14:0/22:5(4Z,7Z,10Z,13Z,16Z)/0:0) + α-Linolenoyl-CoA => TG(14:0/22:5(4Z,7Z,10Z,13Z,16Z)/18:3(9Z,12Z,15Z)) + Coenzyme A
DG(14:0/22:5(4Z,7Z,10Z,13Z,16Z)/0:0) + Stearidonoyl-CoA => TG(14:0/22:5(4Z,7Z,10Z,13Z,16Z)/18:4(6Z,9Z,12Z,15Z)) + Coenzyme A
DG(14:0/22:5(4Z,7Z,10Z,13Z,16Z)/0:0) + Eicosatetraenoyl-CoA => TG(14:0/22:5(4Z,7Z,10Z,13Z,16Z)/20:4(8Z,11Z,14Z,17Z)) + Coenzyme A
DG(14:0/22:5(4Z,7Z,10Z,13Z,16Z)/0:0) + Eicosapentaenoyl-CoA => TG(14:0/22:5(4Z,7Z,10Z,13Z,16Z)/20:5(5Z,8Z,11Z,14Z,17Z)) + Coenzyme A
DG(14:0/22:5(4Z,7Z,10Z,13Z,16Z)/0:0) + Clupanodonoyl-CoA => TG(14:0/22:5(4Z,7Z,10Z,13Z,16Z)/22:5(7Z,10Z,13Z,16Z,19Z)) + Coenzyme A
DG(14:0/22:5(4Z,7Z,10Z,13Z,16Z)/0:0) + Docosahexaenoyl-CoA => TG(14:0/22:5(4Z,7Z,10Z,13Z,16Z)/22:6(4Z,7Z,10Z,13Z,16Z,19Z)) + Coenzyme A
DG(14:0/18:3(9Z,12Z,15Z)/0:0) + Tetradecanoyl-CoA  => TG(14:0/18:3(9Z,12Z,15Z)/14:0) + Coenzyme A
DG(14:0/18:3(9Z,12Z,15Z)/0:0) + Pentadecanoyl-CoA => TG(14:0/18:3(9Z,12Z,15Z)/15:0) + Coenzyme A
DG(14:0/18:3(9Z,12Z,15Z)/0:0) + Palmityl-CoA => TG(14:0/18:3(9Z,12Z,15Z)/16:0) + Coenzyme A
DG(14:0/18:3(9Z,12Z,15Z)/0:0) + Stearoyl-CoA => TG(14:0/18:3(9Z,12Z,15Z)/18:0) + Coenzyme A
DG(14:0/18:3(9Z,12Z,15Z)/0:0) + Eicosanoyl-CoA => TG(14:0/18:3(9Z,12Z,15Z)/20:0) + Coenzyme A
DG(14:0/18:3(9Z,12Z,15Z)/0:0) + Docosanoyl-CoA => TG(14:0/18:3(9Z,12Z,15Z)/22:0) + Coenzyme A
DG(14:0/18:3(9Z,12Z,15Z)/0:0) + Tetracosanoyl-CoA   => TG(14:0/18:3(9Z,12Z,15Z)/24:0) + Coenzyme A
DG(14:0/18:3(9Z,12Z,15Z)/0:0) + Myristoleoyl-CoA => TG(14:0/18:3(9Z,12Z,15Z)/14:1(9Z)) + Coenzyme A
DG(14:0/18:3(9Z,12Z,15Z)/0:0) + Palmitoleyl-CoA => TG(14:0/18:3(9Z,12Z,15Z)/16:1(9Z)) + Coenzyme A
DG(14:0/18:3(9Z,12Z,15Z)/0:0) + cis-Vaccenoyl-CoA => TG(14:0/18:3(9Z,12Z,15Z)/18:1(11Z)) + Coenzyme A
DG(14:0/18:3(9Z,12Z,15Z)/0:0) + Oleoyl-CoA => TG(14:0/18:3(9Z,12Z,15Z)/18:1(9Z)) + Coenzyme A
DG(14:0/18:3(9Z,12Z,15Z)/0:0) + Gondoyl-CoA => TG(14:0/18:3(9Z,12Z,15Z)/20:1(11Z)) + Coenzyme A
DG(14:0/18:3(9Z,12Z,15Z)/0:0) + Meadoyl-CoA => TG(14:0/18:3(9Z,12Z,15Z)/20:3(5Z,8Z,11Z)) + Coenzyme A
DG(14:0/18:3(9Z,12Z,15Z)/0:0) + Erucoyl-CoA => TG(14:0/18:3(9Z,12Z,15Z)/22:1(13Z)) + Coenzyme A
DG(14:0/18:3(9Z,12Z,15Z)/0:0) + Nervonoyl-CoA => TG(14:0/18:3(9Z,12Z,15Z)/24:1(15Z)) + Coenzyme A
DG(14:0/18:3(9Z,12Z,15Z)/0:0) + Linoleoyl-CoA => TG(14:0/18:3(9Z,12Z,15Z)/18:2(9Z,12Z)) + Coenzyme A
DG(14:0/18:3(9Z,12Z,15Z)/0:0) + γ-Linolenoyl-CoA => TG(14:0/18:3(9Z,12Z,15Z)/18:3(6Z,9Z,12Z)) + Coenzyme A
DG(14:0/18:3(9Z,12Z,15Z)/0:0) + Arachidonyl-CoA => TG(14:0/18:3(9Z,12Z,15Z)/20:4(5Z,8Z,11Z,14Z)) + Coenzyme A
DG(14:0/18:3(9Z,12Z,15Z)/0:0) + Docosadienoyl-CoA => TG(14:0/18:3(9Z,12Z,15Z)/22:2(13Z,16Z)) + Coenzyme A
DG(14:0/18:3(9Z,12Z,15Z)/0:0) + Adrenoyl-CoA => TG(14:0/18:3(9Z,12Z,15Z)/22:4(7Z,10Z,13Z,16Z)) + Coenzyme A
DG(14:0/18:3(9Z,12Z,15Z)/0:0) + Osbondoyl-CoA => TG(14:0/18:3(9Z,12Z,15Z)/22:5(4Z,7Z,10Z,13Z,16Z)) + Coenzyme A
DG(14:0/18:3(9Z,12Z,15Z)/0:0) + α-Linolenoyl-CoA => TG(14:0/18:3(9Z,12Z,15Z)/18:3(9Z,12Z,15Z)) + Coenzyme A
DG(14:0/18:3(9Z,12Z,15Z)/0:0) + Stearidonoyl-CoA => TG(14:0/18:3(9Z,12Z,15Z)/18:4(6Z,9Z,12Z,15Z)) + Coenzyme A
DG(14:0/18:3(9Z,12Z,15Z)/0:0) + Eicosatetraenoyl-CoA => TG(14:0/18:3(9Z,12Z,15Z)/20:4(8Z,11Z,14Z,17Z)) + Coenzyme A
DG(14:0/18:3(9Z,12Z,15Z)/0:0) + Eicosapentaenoyl-CoA => TG(14:0/18:3(9Z,12Z,15Z)/20:5(5Z,8Z,11Z,14Z,17Z)) + Coenzyme A
DG(14:0/18:3(9Z,12Z,15Z)/0:0) + Clupanodonoyl-CoA => TG(14:0/18:3(9Z,12Z,15Z)/22:5(7Z,10Z,13Z,16Z,19Z)) + Coenzyme A
DG(14:0/18:3(9Z,12Z,15Z)/0:0) + Docosahexaenoyl-CoA => TG(14:0/18:3(9Z,12Z,15Z)/22:6(4Z,7Z,10Z,13Z,16Z,19Z)) + Coenzyme A
DG(14:0/18:4(6Z,9Z,12Z,15Z)/0:0) + Tetradecanoyl-CoA  => TG(14:0/18:4(6Z,9Z,12Z,15Z)/14:0) + Coenzyme A
DG(14:0/18:4(6Z,9Z,12Z,15Z)/0:0) + Pentadecanoyl-CoA => TG(14:0/18:4(6Z,9Z,12Z,15Z)/15:0) + Coenzyme A
DG(14:0/18:4(6Z,9Z,12Z,15Z)/0:0) + Palmityl-CoA => TG(14:0/18:4(6Z,9Z,12Z,15Z)/16:0) + Coenzyme A
DG(14:0/18:4(6Z,9Z,12Z,15Z)/0:0) + Stearoyl-CoA => TG(14:0/18:4(6Z,9Z,12Z,15Z)/18:0) + Coenzyme A
DG(14:0/18:4(6Z,9Z,12Z,15Z)/0:0) + Eicosanoyl-CoA => TG(14:0/18:4(6Z,9Z,12Z,15Z)/20:0) + Coenzyme A
DG(14:0/18:4(6Z,9Z,12Z,15Z)/0:0) + Docosanoyl-CoA => TG(14:0/18:4(6Z,9Z,12Z,15Z)/22:0) + Coenzyme A
DG(14:0/18:4(6Z,9Z,12Z,15Z)/0:0) + Tetracosanoyl-CoA   => TG(14:0/18:4(6Z,9Z,12Z,15Z)/24:0) + Coenzyme A
DG(14:0/18:4(6Z,9Z,12Z,15Z)/0:0) + Myristoleoyl-CoA => TG(14:0/18:4(6Z,9Z,12Z,15Z)/14:1(9Z)) + Coenzyme A
DG(14:0/18:4(6Z,9Z,12Z,15Z)/0:0) + Palmitoleyl-CoA => TG(14:0/18:4(6Z,9Z,12Z,15Z)/16:1(9Z)) + Coenzyme A
DG(14:0/18:4(6Z,9Z,12Z,15Z)/0:0) + cis-Vaccenoyl-CoA => TG(14:0/18:4(6Z,9Z,12Z,15Z)/18:1(11Z)) + Coenzyme A
DG(14:0/18:4(6Z,9Z,12Z,15Z)/0:0) + Oleoyl-CoA => TG(14:0/18:4(6Z,9Z,12Z,15Z)/18:1(9Z)) + Coenzyme A
DG(14:0/18:4(6Z,9Z,12Z,15Z)/0:0) + Gondoyl-CoA => TG(14:0/18:4(6Z,9Z,12Z,15Z)/20:1(11Z)) + Coenzyme A
DG(14:0/18:4(6Z,9Z,12Z,15Z)/0:0) + Meadoyl-CoA => TG(14:0/18:4(6Z,9Z,12Z,15Z)/20:3(5Z,8Z,11Z)) + Coenzyme A
DG(14:0/18:4(6Z,9Z,12Z,15Z)/0:0) + Erucoyl-CoA => TG(14:0/18:4(6Z,9Z,12Z,15Z)/22:1(13Z)) + Coenzyme A
DG(14:0/18:4(6Z,9Z,12Z,15Z)/0:0) + Nervonoyl-CoA => TG(14:0/18:4(6Z,9Z,12Z,15Z)/24:1(15Z)) + Coenzyme A
DG(14:0/18:4(6Z,9Z,12Z,15Z)/0:0) + Linoleoyl-CoA => TG(14:0/18:4(6Z,9Z,12Z,15Z)/18:2(9Z,12Z)) + Coenzyme A
DG(14:0/18:4(6Z,9Z,12Z,15Z)/0:0) + γ-Linolenoyl-CoA => TG(14:0/18:4(6Z,9Z,12Z,15Z)/18:3(6Z,9Z,12Z)) + Coenzyme A
DG(14:0/18:4(6Z,9Z,12Z,15Z)/0:0) + Arachidonyl-CoA => TG(14:0/18:4(6Z,9Z,12Z,15Z)/20:4(5Z,8Z,11Z,14Z)) + Coenzyme A
DG(14:0/18:4(6Z,9Z,12Z,15Z)/0:0) + Docosadienoyl-CoA => TG(14:0/18:4(6Z,9Z,12Z,15Z)/22:2(13Z,16Z)) + Coenzyme A
DG(14:0/18:4(6Z,9Z,12Z,15Z)/0:0) + Adrenoyl-CoA => TG(14:0/18:4(6Z,9Z,12Z,15Z)/22:4(7Z,10Z,13Z,16Z)) + Coenzyme A
DG(14:0/18:4(6Z,9Z,12Z,15Z)/0:0) + Osbondoyl-CoA => TG(14:0/18:4(6Z,9Z,12Z,15Z)/22:5(4Z,7Z,10Z,13Z,16Z)) + Coenzyme A
DG(14:0/18:4(6Z,9Z,12Z,15Z)/0:0) + α-Linolenoyl-CoA => TG(14:0/18:4(6Z,9Z,12Z,15Z)/18:3(9Z,12Z,15Z)) + Coenzyme A
DG(14:0/18:4(6Z,9Z,12Z,15Z)/0:0) + Stearidonoyl-CoA => TG(14:0/18:4(6Z,9Z,12Z,15Z)/18:4(6Z,9Z,12Z,15Z)) + Coenzyme A
DG(14:0/18:4(6Z,9Z,12Z,15Z)/0:0) + Eicosatetraenoyl-CoA => TG(14:0/18:4(6Z,9Z,12Z,15Z)/20:4(8Z,11Z,14Z,17Z)) + Coenzyme A
DG(14:0/18:4(6Z,9Z,12Z,15Z)/0:0) + Eicosapentaenoyl-CoA => TG(14:0/18:4(6Z,9Z,12Z,15Z)/20:5(5Z,8Z,11Z,14Z,17Z)) + Coenzyme A
DG(14:0/18:4(6Z,9Z,12Z,15Z)/0:0) + Clupanodonoyl-CoA => TG(14:0/18:4(6Z,9Z,12Z,15Z)/22:5(7Z,10Z,13Z,16Z,19Z)) + Coenzyme A
DG(14:0/18:4(6Z,9Z,12Z,15Z)/0:0) + Docosahexaenoyl-CoA => TG(14:0/18:4(6Z,9Z,12Z,15Z)/22:6(4Z,7Z,10Z,13Z,16Z,19Z)) + Coenzyme A
DG(14:0/20:4(8Z,11Z,14Z,17Z)/0:0) + Tetradecanoyl-CoA  => TG(14:0/20:4(8Z,11Z,14Z,17Z)/14:0) + Coenzyme A
DG(14:0/20:4(8Z,11Z,14Z,17Z)/0:0) + Pentadecanoyl-CoA => TG(14:0/20:4(8Z,11Z,14Z,17Z)/15:0) + Coenzyme A
DG(14:0/20:4(8Z,11Z,14Z,17Z)/0:0) + Palmityl-CoA => TG(14:0/20:4(8Z,11Z,14Z,17Z)/16:0) + Coenzyme A
DG(14:0/20:4(8Z,11Z,14Z,17Z)/0:0) + Stearoyl-CoA => TG(14:0/20:4(8Z,11Z,14Z,17Z)/18:0) + Coenzyme A
DG(14:0/20:4(8Z,11Z,14Z,17Z)/0:0) + Eicosanoyl-CoA => TG(14:0/20:4(8Z,11Z,14Z,17Z)/20:0) + Coenzyme A
DG(14:0/20:4(8Z,11Z,14Z,17Z)/0:0) + Docosanoyl-CoA => TG(14:0/20:4(8Z,11Z,14Z,17Z)/22:0) + Coenzyme A
DG(14:0/20:4(8Z,11Z,14Z,17Z)/0:0) + Tetracosanoyl-CoA   => TG(14:0/20:4(8Z,11Z,14Z,17Z)/24:0) + Coenzyme A
DG(14:0/20:4(8Z,11Z,14Z,17Z)/0:0) + Myristoleoyl-CoA => TG(14:0/20:4(8Z,11Z,14Z,17Z)/14:1(9Z)) + Coenzyme A
DG(14:0/20:4(8Z,11Z,14Z,17Z)/0:0) + Palmitoleyl-CoA => TG(14:0/20:4(8Z,11Z,14Z,17Z)/16:1(9Z)) + Coenzyme A
DG(14:0/20:4(8Z,11Z,14Z,17Z)/0:0) + cis-Vaccenoyl-CoA => TG(14:0/20:4(8Z,11Z,14Z,17Z)/18:1(11Z)) + Coenzyme A
DG(14:0/20:4(8Z,11Z,14Z,17Z)/0:0) + Oleoyl-CoA => TG(14:0/20:4(8Z,11Z,14Z,17Z)/18:1(9Z)) + Coenzyme A
DG(14:0/20:4(8Z,11Z,14Z,17Z)/0:0) + Gondoyl-CoA => TG(14:0/20:4(8Z,11Z,14Z,17Z)/20:1(11Z)) + Coenzyme A
DG(14:0/20:4(8Z,11Z,14Z,17Z)/0:0) + Meadoyl-CoA => TG(14:0/20:4(8Z,11Z,14Z,17Z)/20:3(5Z,8Z,11Z)) + Coenzyme A
DG(14:0/20:4(8Z,11Z,14Z,17Z)/0:0) + Erucoyl-CoA => TG(14:0/20:4(8Z,11Z,14Z,17Z)/22:1(13Z)) + Coenzyme A
DG(14:0/20:4(8Z,11Z,14Z,17Z)/0:0) + Nervonoyl-CoA => TG(14:0/20:4(8Z,11Z,14Z,17Z)/24:1(15Z)) + Coenzyme A
DG(14:0/20:4(8Z,11Z,14Z,17Z)/0:0) + Linoleoyl-CoA => TG(14:0/20:4(8Z,11Z,14Z,17Z)/18:2(9Z,12Z)) + Coenzyme A
DG(14:0/20:4(8Z,11Z,14Z,17Z)/0:0) + γ-Linolenoyl-CoA => TG(14:0/20:4(8Z,11Z,14Z,17Z)/18:3(6Z,9Z,12Z)) + Coenzyme A
DG(14:0/20:4(8Z,11Z,14Z,17Z)/0:0) + Arachidonyl-CoA => TG(14:0/20:4(8Z,11Z,14Z,17Z)/20:4(5Z,8Z,11Z,14Z)) + Coenzyme A
DG(14:0/20:4(8Z,11Z,14Z,17Z)/0:0) + Docosadienoyl-CoA => TG(14:0/20:4(8Z,11Z,14Z,17Z)/22:2(13Z,16Z)) + Coenzyme A
DG(14:0/20:4(8Z,11Z,14Z,17Z)/0:0) + Adrenoyl-CoA => TG(14:0/20:4(8Z,11Z,14Z,17Z)/22:4(7Z,10Z,13Z,16Z)) + Coenzyme A
DG(14:0/20:4(8Z,11Z,14Z,17Z)/0:0) + Osbondoyl-CoA => TG(14:0/20:4(8Z,11Z,14Z,17Z)/22:5(4Z,7Z,10Z,13Z,16Z)) + Coenzyme A
DG(14:0/20:4(8Z,11Z,14Z,17Z)/0:0) + α-Linolenoyl-CoA => TG(14:0/20:4(8Z,11Z,14Z,17Z)/18:3(9Z,12Z,15Z)) + Coenzyme A
DG(14:0/20:4(8Z,11Z,14Z,17Z)/0:0) + Stearidonoyl-CoA => TG(14:0/20:4(8Z,11Z,14Z,17Z)/18:4(6Z,9Z,12Z,15Z)) + Coenzyme A
DG(14:0/20:4(8Z,11Z,14Z,17Z)/0:0) + Eicosatetraenoyl-CoA => TG(14:0/20:4(8Z,11Z,14Z,17Z)/20:4(8Z,11Z,14Z,17Z)) + Coenzyme A
DG(14:0/20:4(8Z,11Z,14Z,17Z)/0:0) + Eicosapentaenoyl-CoA => TG(14:0/20:4(8Z,11Z,14Z,17Z)/20:5(5Z,8Z,11Z,14Z,17Z)) + Coenzyme A
DG(14:0/20:4(8Z,11Z,14Z,17Z)/0:0) + Clupanodonoyl-CoA => TG(14:0/20:4(8Z,11Z,14Z,17Z)/22:5(7Z,10Z,13Z,16Z,19Z)) + Coenzyme A
DG(14:0/20:4(8Z,11Z,14Z,17Z)/0:0) + Docosahexaenoyl-CoA => TG(14:0/20:4(8Z,11Z,14Z,17Z)/22:6(4Z,7Z,10Z,13Z,16Z,19Z)) + Coenzyme A
DG(14:0/20:5(5Z,8Z,11Z,14Z,17Z)/0:0) + Tetradecanoyl-CoA  => TG(14:0/20:5(5Z,8Z,11Z,14Z,17Z)/14:0) + Coenzyme A
DG(14:0/20:5(5Z,8Z,11Z,14Z,17Z)/0:0) + Pentadecanoyl-CoA => TG(14:0/20:5(5Z,8Z,11Z,14Z,17Z)/15:0) + Coenzyme A
DG(14:0/20:5(5Z,8Z,11Z,14Z,17Z)/0:0) + Palmityl-CoA => TG(14:0/20:5(5Z,8Z,11Z,14Z,17Z)/16:0) + Coenzyme A
DG(14:0/20:5(5Z,8Z,11Z,14Z,17Z)/0:0) + Stearoyl-CoA => TG(14:0/20:5(5Z,8Z,11Z,14Z,17Z)/18:0) + Coenzyme A
DG(14:0/20:5(5Z,8Z,11Z,14Z,17Z)/0:0) + Eicosanoyl-CoA => TG(14:0/20:5(5Z,8Z,11Z,14Z,17Z)/20:0) + Coenzyme A
DG(14:0/20:5(5Z,8Z,11Z,14Z,17Z)/0:0) + Docosanoyl-CoA => TG(14:0/20:5(5Z,8Z,11Z,14Z,17Z)/22:0) + Coenzyme A
DG(14:0/20:5(5Z,8Z,11Z,14Z,17Z)/0:0) + Tetracosanoyl-CoA   => TG(14:0/20:5(5Z,8Z,11Z,14Z,17Z)/24:0) + Coenzyme A
DG(14:0/20:5(5Z,8Z,11Z,14Z,17Z)/0:0) + Myristoleoyl-CoA => TG(14:0/20:5(5Z,8Z,11Z,14Z,17Z)/14:1(9Z)) + Coenzyme A
DG(14:0/20:5(5Z,8Z,11Z,14Z,17Z)/0:0) + Palmitoleyl-CoA => TG(14:0/20:5(5Z,8Z,11Z,14Z,17Z)/16:1(9Z)) + Coenzyme A
DG(14:0/20:5(5Z,8Z,11Z,14Z,17Z)/0:0) + cis-Vaccenoyl-CoA => TG(14:0/20:5(5Z,8Z,11Z,14Z,17Z)/18:1(11Z)) + Coenzyme A
DG(14:0/20:5(5Z,8Z,11Z,14Z,17Z)/0:0) + Oleoyl-CoA => TG(14:0/20:5(5Z,8Z,11Z,14Z,17Z)/18:1(9Z)) + Coenzyme A
DG(14:0/20:5(5Z,8Z,11Z,14Z,17Z)/0:0) + Gondoyl-CoA => TG(14:0/20:5(5Z,8Z,11Z,14Z,17Z)/20:1(11Z)) + Coenzyme A
DG(14:0/20:5(5Z,8Z,11Z,14Z,17Z)/0:0) + Meadoyl-CoA => TG(14:0/20:5(5Z,8Z,11Z,14Z,17Z)/20:3(5Z,8Z,11Z)) + Coenzyme A
DG(14:0/20:5(5Z,8Z,11Z,14Z,17Z)/0:0) + Erucoyl-CoA => TG(14:0/20:5(5Z,8Z,11Z,14Z,17Z)/22:1(13Z)) + Coenzyme A
DG(14:0/20:5(5Z,8Z,11Z,14Z,17Z)/0:0) + Nervonoyl-CoA => TG(14:0/20:5(5Z,8Z,11Z,14Z,17Z)/24:1(15Z)) + Coenzyme A
DG(14:0/20:5(5Z,8Z,11Z,14Z,17Z)/0:0) + Linoleoyl-CoA => TG(14:0/20:5(5Z,8Z,11Z,14Z,17Z)/18:2(9Z,12Z)) + Coenzyme A
DG(14:0/20:5(5Z,8Z,11Z,14Z,17Z)/0:0) + γ-Linolenoyl-CoA => TG(14:0/20:5(5Z,8Z,11Z,14Z,17Z)/18:3(6Z,9Z,12Z)) + Coenzyme A
DG(14:0/20:5(5Z,8Z,11Z,14Z,17Z)/0:0) + Arachidonyl-CoA => TG(14:0/20:5(5Z,8Z,11Z,14Z,17Z)/20:4(5Z,8Z,11Z,14Z)) + Coenzyme A
DG(14:0/20:5(5Z,8Z,11Z,14Z,17Z)/0:0) + Docosadienoyl-CoA => TG(14:0/20:5(5Z,8Z,11Z,14Z,17Z)/22:2(13Z,16Z)) + Coenzyme A
DG(14:0/20:5(5Z,8Z,11Z,14Z,17Z)/0:0) + Adrenoyl-CoA => TG(14:0/20:5(5Z,8Z,11Z,14Z,17Z)/22:4(7Z,10Z,13Z,16Z)) + Coenzyme A
DG(14:0/20:5(5Z,8Z,11Z,14Z,17Z)/0:0) + Osbondoyl-CoA => TG(14:0/20:5(5Z,8Z,11Z,14Z,17Z)/22:5(4Z,7Z,10Z,13Z,16Z)) + Coenzyme A
DG(14:0/20:5(5Z,8Z,11Z,14Z,17Z)/0:0) + α-Linolenoyl-CoA => TG(14:0/20:5(5Z,8Z,11Z,14Z,17Z)/18:3(9Z,12Z,15Z)) + Coenzyme A
DG(14:0/20:5(5Z,8Z,11Z,14Z,17Z)/0:0) + Stearidonoyl-CoA => TG(14:0/20:5(5Z,8Z,11Z,14Z,17Z)/18:4(6Z,9Z,12Z,15Z)) + Coenzyme A
DG(14:0/20:5(5Z,8Z,11Z,14Z,17Z)/0:0) + Eicosatetraenoyl-CoA => TG(14:0/20:5(5Z,8Z,11Z,14Z,17Z)/20:4(8Z,11Z,14Z,17Z)) + Coenzyme A
DG(14:0/20:5(5Z,8Z,11Z,14Z,17Z)/0:0) + Eicosapentaenoyl-CoA => TG(14:0/20:5(5Z,8Z,11Z,14Z,17Z)/20:5(5Z,8Z,11Z,14Z,17Z)) + Coenzyme A
DG(14:0/20:5(5Z,8Z,11Z,14Z,17Z)/0:0) + Clupanodonoyl-CoA => TG(14:0/20:5(5Z,8Z,11Z,14Z,17Z)/22:5(7Z,10Z,13Z,16Z,19Z)) + Coenzyme A
DG(14:0/20:5(5Z,8Z,11Z,14Z,17Z)/0:0) + Docosahexaenoyl-CoA => TG(14:0/20:5(5Z,8Z,11Z,14Z,17Z)/22:6(4Z,7Z,10Z,13Z,16Z,19Z)) + Coenzyme A
DG(14:0/22:5(7Z,10Z,13Z,16Z,19Z)/0:0) + Tetradecanoyl-CoA  => TG(14:0/22:5(7Z,10Z,13Z,16Z,19Z)/14:0) + Coenzyme A
DG(14:0/22:5(7Z,10Z,13Z,16Z,19Z)/0:0) + Pentadecanoyl-CoA => TG(14:0/22:5(7Z,10Z,13Z,16Z,19Z)/15:0) + Coenzyme A
DG(14:0/22:5(7Z,10Z,13Z,16Z,19Z)/0:0) + Palmityl-CoA => TG(14:0/22:5(7Z,10Z,13Z,16Z,19Z)/16:0) + Coenzyme A
DG(14:0/22:5(7Z,10Z,13Z,16Z,19Z)/0:0) + Stearoyl-CoA => TG(14:0/22:5(7Z,10Z,13Z,16Z,19Z)/18:0) + Coenzyme A
DG(14:0/22:5(7Z,10Z,13Z,16Z,19Z)/0:0) + Eicosanoyl-CoA => TG(14:0/22:5(7Z,10Z,13Z,16Z,19Z)/20:0) + Coenzyme A
DG(14:0/22:5(7Z,10Z,13Z,16Z,19Z)/0:0) + Docosanoyl-CoA => TG(14:0/22:5(7Z,10Z,13Z,16Z,19Z)/22:0) + Coenzyme A
DG(14:0/22:5(7Z,10Z,13Z,16Z,19Z)/0:0) + Tetracosanoyl-CoA   => TG(14:0/22:5(7Z,10Z,13Z,16Z,19Z)/24:0) + Coenzyme A
DG(14:0/22:5(7Z,10Z,13Z,16Z,19Z)/0:0) + Myristoleoyl-CoA => TG(14:0/22:5(7Z,10Z,13Z,16Z,19Z)/14:1(9Z)) + Coenzyme A
DG(14:0/22:5(7Z,10Z,13Z,16Z,19Z)/0:0) + Palmitoleyl-CoA => TG(14:0/22:5(7Z,10Z,13Z,16Z,19Z)/16:1(9Z)) + Coenzyme A
DG(14:0/22:5(7Z,10Z,13Z,16Z,19Z)/0:0) + cis-Vaccenoyl-CoA => TG(14:0/22:5(7Z,10Z,13Z,16Z,19Z)/18:1(11Z)) + Coenzyme A
DG(14:0/22:5(7Z,10Z,13Z,16Z,19Z)/0:0) + Oleoyl-CoA => TG(14:0/22:5(7Z,10Z,13Z,16Z,19Z)/18:1(9Z)) + Coenzyme A
DG(14:0/22:5(7Z,10Z,13Z,16Z,19Z)/0:0) + Gondoyl-CoA => TG(14:0/22:5(7Z,10Z,13Z,16Z,19Z)/20:1(11Z)) + Coenzyme A
DG(14:0/22:5(7Z,10Z,13Z,16Z,19Z)/0:0) + Meadoyl-CoA => TG(14:0/22:5(7Z,10Z,13Z,16Z,19Z)/20:3(5Z,8Z,11Z)) + Coenzyme A
DG(14:0/22:5(7Z,10Z,13Z,16Z,19Z)/0:0) + Erucoyl-CoA => TG(14:0/22:5(7Z,10Z,13Z,16Z,19Z)/22:1(13Z)) + Coenzyme A
DG(14:0/22:5(7Z,10Z,13Z,16Z,19Z)/0:0) + Nervonoyl-CoA => TG(14:0/22:5(7Z,10Z,13Z,16Z,19Z)/24:1(15Z)) + Coenzyme A